Lysine degradation in Staphylococcus aureus (strain JH1)
Subsystem of Path2Models BMID000000140843, a genome-scale metabolic model of Staphylococcus aureus (strain JH1). It holds 7 reactions and 10 genes.
The model assigns no subsystems; reactions are grouped by the KEGG pathway of their KEGG reaction, so a group may be only a fragment of its pathway. Arrows are two-way because the pipeline did not curate directions.

reaction | equation | compartment | EC | gene rule | PMID
Acetyl-CoA:acetyl-CoA C-acetyltransferase | CoA + acetoacetyl-CoA(4-) <=> 2 acetyl-CoA(4-) | intracellular | 2.3.1.16, 2.3.1.9 | SaurJH1_0412 or SaurJH1_0613 | -
D-Lysine:2-oxocarboxylate aminotransferase | a 2-oxocarboxylate + D-lysinium(1+) <=> a D-amino acid + 6-amino-2-oxohexanoic acid zwitterion | intracellular | 2.6.1.21 | SaurJH1_1840 | -
2-Oxoadipate:lipoamde 2-oxidoreductase(decarboxylating and acceptor-succinylating) | 2 H(+) + 2-oxoadipate(2-) + Enzyme N6-(lipoyl)lysine <=> CO(2) + [Dihydrolipoyllysine-residue succinyltransferase] S-glutaryldihydrolipoyllysine | intracellular | 1.2.4.2 | SaurJH1_1503 | -
Glutaryl-CoA:dihydrolipoamide S-succinyltransferase | dihydrolipoylprotein + glutaryl-CoA(5-) <=> CoA + [Dihydrolipoyllysine-residue succinyltransferase] S-glutaryldihydrolipoyllysine | intracellular | 2.3.1.61 | SaurJH1_1502 | -
Glutaryl-CoA:(acceptor) 2,3-oxidoreductase (decarboxylating) | CO(2) + crotonoyl-CoA(4-) + a reduced electron-transfer flavoprotein <=> Electron-transferring flavoprotein + glutaryl-CoA(5-) | intracellular | 1.3.8.6, 1.3.99.7 | SaurJH1_0223 | -
(S)-3-Hydroxybutanoyl-CoA:NAD+ oxidoreductase | H(+) + NADH(2-) + acetoacetyl-CoA(4-) <=> (S)-3-hydroxybutanoyl-CoA(4-) + NAD(+) | intracellular | 1.1.1.157, 1.1.1.211, 1.1.1.35 | SaurJH1_0222 | -
4-Trimethylammoniobutanal:NAD+ 1-oxidoreductase | H2O + NAD(+) + 4-trimethylammoniobutanal <=> 2 H(+) + NADH(2-) + 4-(trimethylammonio)butanoate | intracellular | 1.2.1.3, 1.2.1.47 | SaurJH1_0158 or SaurJH1_2010 or SaurJH1_2196 | -

Genes: SaurJH1_0222, SaurJH1_0412, SaurJH1_0613, SaurJH1_1840, SaurJH1_1503, SaurJH1_0223, SaurJH1_0158, SaurJH1_2010, SaurJH1_2196, SaurJH1_1502